# Cardiolipin Biosynthesis CL(20:2(11Z,14Z)/18:2(9Z,12Z)/22:5(7Z,10Z,13Z,16Z,19Z)/22:6(4Z,7Z,10Z,13Z,16Z,19Z)) (SMP0242655)

Organism: Homo sapiens
Category: Metabolite Pathway / Metabolic

## Description
Cardiolipin (CL) is an important component of the inner mitochondrial membrane where it constitutes about 20% of the total lipid composition. It is essential for the optimal function of numerous enzymes that are involved in mitochondrial energy metabolism (Wikipedia). Cardiolipin biosynthesis occurs mainly in the mitochondria, but there also exists an alternative synthesis route for CDP-diacylglycerol that takes place in the endoplasmic reticulum. This second route may supplement this pathway. All membrane-localized enzymes are coloured dark green in the image. First, dihydroxyacetone phosphate (or glycerone phosphate) from glycolysis is used by the cytosolic enzyme glycerol-3-phosphate dehydrogenase [NAD(+)] to synthesize sn-glycerol 3-phosphate. Second, the mitochondrial outer membrane enzyme glycerol-3-phosphate acyltransferase esterifies an acyl-group to the sn-1 position of sn-glycerol 3-phosphate to form 1-acyl-sn-glycerol 3-phosphate (lysophosphatidic acid or LPA). Third, the enzyme 1-acyl-sn-glycerol-3-phosphate acyltransferase converts LPA into phosphatidic acid (PA or 1,2-diacyl-sn-glycerol 3-phosphate) by esterifying an acyl-group to the sn-2 position of the glycerol backbone. PA is then transferred to the inner mitochondrial membrane to continue cardiolipin synthesis. Fourth, magnesium-dependent phosphatidate cytidylyltransferase catalyzes the conversion of PA into CDP-diacylglycerol. Fifth, CDP-diacylglycerol--glycerol-3-phosphate 3-phosphatidyltransferase synthesizes phosphatidylglycerophosphate (PGP). Sixth, phosphatidylglycerophosphatase and protein-tyrosine phosphatase dephosphorylates PGP to form phosphatidylglycerol (PG). Last, cardiolipin synthase catalyzes the synthesis of cardiolipin by transferring a phosphatidyl group from a second CDP-diacylglycerol to PG. It requires a divalent metal cation cofactor.

## Reactions among these elements
1. Dihydroxyacetone phosphate + NADH => Glycerol 3-phosphate + NAD; catalysed by Glycerol-3-phosphate dehydrogenase [NAD(+)], cytoplasmic (GPD1)
2. Eicosadienoyl-CoA + Glycerol 3-phosphate => Coenzyme A + LysoPA(20:2(11Z,14Z)/0:0); catalysed by Glycerol-3-phosphate acyltransferase (GPAM)
3. LysoPA(20:2(11Z,14Z)/0:0) + Linoleoyl-CoA => PA(20:2(11Z,14Z)/18:2(9Z,12Z)) + Coenzyme A; catalysed by 1-Acyl-sn-glycerol-3-phosphate acyltransferase epsilon (AGPAT5)
4. Cytidine triphosphate + PA(20:2(11Z,14Z)/18:2(9Z,12Z)) => Pyrophosphate + CDP-DG(20:2(11Z,14Z)/18:2(9Z,12Z)); catalysed by Phosphatidate cytidylyltransferase 2 (CDS2)
5. CDP-DG(20:2(11Z,14Z)/18:2(9Z,12Z)) + Glycerol 3-phosphate => PGP(20:2(11Z,14Z)/18:2(9Z,12Z)) + Cytidine monophosphate; catalysed by CDP-diacylglycerol--glycerol-3-phosphate 3-phosphatidyltransferase, mitochondrial (PGS1)

## Proteins
Glycerol-3-phosphate dehydrogenase [NAD(+)], cytoplasmic (GPD1, P21695); 1-Acyl-sn-glycerol-3-phosphate acyltransferase epsilon (AGPAT5, Q9NUQ2); Phosphatidate cytidylyltransferase 2 (CDS2, O95674); CDP-diacylglycerol--glycerol-3-phosphate 3-phosphatidyltransferase, mitochondrial (PGS1, Q32NB8); Phosphatidylglycerophosphatase and protein-tyrosine phosphatase 1 (PTPMT1, Q8WUK0); Cardiolipin synthase (CRLS1, Q9UJA2); Glycerol-3-phosphate acyltransferase

## Genes in the diagram
GPAM

## Metabolites
CDP-DG(20:2(11Z,14Z)/18:2(9Z,12Z)); CDP-DG(22:5(7Z,10Z,13Z,16Z,19Z)/22:6(4Z,7Z,10Z,13Z,16Z,19Z)); Coenzyme A; Cytidine monophosphate; Cytidine triphosphate; Dihydroxyacetone phosphate; Eicosadienoyl-CoA; Glycerol 3-phosphate; Hydrogen Ion; Linoleoyl-CoA; LysoPA(20:2(11Z,14Z)/0:0); NAD; NADH; PA(20:2(11Z,14Z)/18:2(9Z,12Z)); PG(16:0/16:0); PGP(20:2(11Z,14Z)/18:2(9Z,12Z)); Phosphate; Pyrophosphate; Water

## References
PMID 16678169, PMID 21173190, PMID 22409430, PMID 18238778, PMID 24549054, PMID 7772607, PMID 14702039, PMID 17974005